One subsystem of Lactobacillus farciminis strain 8-2 (Tjmoutinho/Lactobacillus), a genome-scale metabolic model of Companilactobacillus farciminis: 6 reactions and 6 genes.
The model file names no subsystems; reactions are grouped by the subsystem or pathway that their identifiers have in BiGG, VMH, KEGG or MetaCyc, so a group may be only a fragment of its pathway.

1. ATP:thiamine diphosphotransferase, EC 2.7.6.2
   ATP + Thiamin ⇌ AMP + TPP + H+  (cytosol)
   Genes: 1612_._31_._peg_._347

2. ATP:thiamin-phosphate phosphotransferase, EC 2.7.4.16
   ATP + H+ + Thiamine phosphate ⇌ ADP + TPP  (cytosol)
   Genes: 1612_._31_._peg_._1830

3. Thiamin hydrolase, EC 3.5.99.2
   H2O + Thiamin → H+ + Toxopyrimidine + 4-Methyl-5--2-hydroxyethyl-thiazole  (cytosol)
   Genes: 1612_._31_._peg_._1794

4. ATP:4-amino-5-hydroxymethyl-2-methylpyrimidine 5-phosphotransferase, EC 2.7.1.49
   ATP + Toxopyrimidine ⇌ ADP + H+ + 4-Amino-5-phosphomethyl-2-methylpyrimidine  (cytosol)
   Genes: 1612_._31_._peg_._1771

5. ATP:4-amino-2-methyl-5-phosphomethylpyrimidine phosphotransferase, EC 2.7.4.7
   ATP + H+ + 4-Amino-5-phosphomethyl-2-methylpyrimidine ⇌ ADP + 4-Amino-2-methyl-5-diphosphomethylpyrimidine  (cytosol)
   Genes: 1612_._31_._peg_._1771

6. 1-Deoxy-D-xylulose-5-phosphate pyruvate-lyase (carboxylating), EC 2.2.1.7
   Pyruvate + H+ + Glyceraldehyde3-phosphate → CO2 + 1-deoxy-D-xylulose5-phosphate  (cytosol)
   Genes: 1612_._31_._peg_._1795 or 1612_._31_._peg_._1796

Subsystem: Thiamine metabolism